# Sulfur metabolism - Burkholderia sp. MS455
KEGG pathway buv00920
Organism: Burkholderia sp. MS455 (Prokaryotes > Bacteria > Betaproteobacteria > Burkholderia)
Genes are placed on KEGG's reference pathway by orthology. The organism may not use every step.
Only part of this genome's gene assignments is listed here.
Class: Metabolism > Energy metabolism

[Assimilatory sulfate reduction, sulfate => H2S (module M00176, complete in this genome)]
1) Sulfate <=> Adenylyl sulfate. ATP + Sulfate <=> Diphosphate + Adenylyl sulfate (R00529, EC 2.7.7.4). Catalysed by sulfate adenylyltransferase subunit 1: FPJ27_32830; sulfate adenylyltransferase subunit 2: cysD (FPJ27_32835).
2) Adenylyl sulfate => 3'-Phosphoadenylyl sulfate. ATP + Adenylyl sulfate <=> ADP + 3'-Phosphoadenylyl sulfate (R00509, EC 2.7.1.25). Catalysed by adenylylsulfate kinase: cysC (FPJ27_31125).
3) 3'-Phosphoadenylyl sulfate => Sulfite. Reaction R02021.
4) Sulfite <=> Hydrogen sulfide. Reaction R00858 or R00859.

[Further reactions]
* 3-(Methylthio)propanoate => 3-(Methylthio)propanoyl-CoA. ATP + 3-(Methylthio)propanoate + CoA <=> AMP + Diphosphate + 3-(Methylthio)propanoyl-CoA (R10820, EC 6.2.1.44). Catalysed by 3-(methylthio)propionyl---CoA ligase: FPJ27_10885, FPJ27_17445.
* Thiosulfate => Sulfate. Thiosulfate + 5 H2O + 8 Ferricytochrome c <=> 2 Sulfate + 8 Ferrocytochrome c + 10 H+ (R10151). Catalysed by sulfane dehydrogenase subunit SoxC: soxC (FPJ27_02440).
* O-Succinyl-L-homoserine + Hydrogen sulfide => Succinate + L-Homocysteine. O-Succinyl-L-homoserine + Hydrogen sulfide <=> L-Homocysteine + Succinate (R01288, EC 2.5.1.-). Catalysed by O-succinylhomoserine sulfhydrylase: FPJ27_09160.
* Dimethyl sulfone => Methanesulfonic acid. Dimethyl sulfone + 2 Reduced FMN + 2 Oxygen <=> Methanesulfonic acid + Formaldehyde + 2 FMN + 2 H2O (R10203, EC 1.14.14.35). Catalysed by dimethylsulfone monooxygenase: sfnG (FPJ27_04475).

[Other genes on the map]
* cysT (FPJ27_27895): sulfate/thiosulfate transport system permease protein [K02046]
* FPJ27_35385: sulfate ABC transporter substrate-binding protein [K02048]
* tauA (FPJ27_35065): taurine transport system substrate-binding protein [K15551]
* FPJ27_27890: sulfate ABC transporter substrate-binding protein [K23163]

[Modules complete in this genome]
* Assimilatory sulfate reduction, sulfate => H2S (M00176)
